A KEGG organism pathway
Organism: Corynebacterium ulcerans 210932 (Prokaryotes > Bacteria > Actinomycetota > Corynebacterium)
Derived from the reference map by orthology, which does not show that the pathway is active here.

## Reaction sequence 1
Step 1: D-Fructose 6-phosphate => D-Glucosamine 6-phosphate. L-Glutamine + D-Fructose 6-phosphate <=> L-Glutamate + D-Glucosamine 6-phosphate (R00768, EC 2.6.1.16). Catalysed by glutamine---fructose-6-phosphate transaminase (isomerizing): glmS (Cul210932_1683).
Step 2: D-Glucosamine 6-phosphate => alpha-D-Glucosamine 1-phosphate. alpha-D-Glucosamine 1-phosphate <=> D-Glucosamine 6-phosphate (R02060, EC 5.4.2.10). Catalysed by phosphoglucosamine mutase: glmM (Cul210932_0476).
Step 3: alpha-D-Glucosamine 1-phosphate => N-Acetyl-alpha-D-glucosamine 1-phosphate. Acetyl-CoA + alpha-D-Glucosamine 1-phosphate <=> CoA + N-Acetyl-alpha-D-glucosamine 1-phosphate (R05332, EC 2.3.1.157). Catalysed by bifunctional UDP-N-acetylglucosamine pyrophosphorylase / glucosamine-1-phosphate N-acetyltransferase: glmU (Cul210932_0786).
Step 4: N-Acetyl-alpha-D-glucosamine 1-phosphate => UDP-N-acetyl-alpha-D-glucosamine. UTP + N-Acetyl-alpha-D-glucosamine 1-phosphate <=> Diphosphate + UDP-N-acetyl-alpha-D-glucosamine (R00416, EC 2.7.7.23). Catalysed by bifunctional UDP-N-acetylglucosamine pyrophosphorylase / glucosamine-1-phosphate N-acetyltransferase: glmU.
Step 5: UDP-N-acetyl-alpha-D-glucosamine => UDP-N-acetyl-3-(1-carboxyvinyl)-D-glucosamine. Phosphoenolpyruvate + UDP-N-acetyl-alpha-D-glucosamine <=> UDP-N-acetyl-3-(1-carboxyvinyl)-D-glucosamine + Orthophosphate (R00660, EC 2.5.1.7). Catalysed by UDP-N-acetylglucosamine 1-carboxyvinyltransferase: murA (Cul210932_1881).
Step 6: UDP-N-acetyl-3-(1-carboxyvinyl)-D-glucosamine => UDP-N-acetylmuramate. UDP-N-acetylmuramate + NAD+ <=> UDP-N-acetyl-3-(1-carboxyvinyl)-D-glucosamine + NADH + H+ (R03191, EC 1.3.1.98). Catalysed by UDP-N-acetylmuramate dehydrogenase: murB (Cul210932_0314). Alternatively: UDP-N-acetylmuramate + NADP+ <=> UDP-N-acetyl-3-(1-carboxyvinyl)-D-glucosamine + NADPH + H+ (R03192, EC 1.3.1.98). Catalysed by UDP-N-acetylmuramate dehydrogenase: murB.

## Reaction sequence 2
Step 1: alpha-D-Glucose => alpha-D-Glucose 6-phosphate. ATP + alpha-D-Glucose <=> ADP + alpha-D-Glucose 6-phosphate (R01786, EC 2.7.1.2). Catalysed by glucokinase: glk (Cul210932_1605), nanK (Cul210932_2284). Alternatively: Polyphosphate + alpha-D-Glucose <=> Polyphosphate + alpha-D-Glucose 6-phosphate (R02189, EC 2.7.1.63). Catalysed by polyphosphate glucokinase: ppgK (Cul210932_1384).
Step 2: alpha-D-Glucose 6-phosphate => D-Glucose 1-phosphate. D-Glucose 1-phosphate <=> alpha-D-Glucose 6-phosphate (R00959, EC 5.4.2.2). Catalysed by phosphoglucomutase: pgm (Cul210932_1872).
Step 3: D-Glucose 1-phosphate => UDP-glucose. UTP + D-Glucose 1-phosphate <=> Diphosphate + UDP-glucose (R00289, EC 2.7.7.9). Catalysed by UTP--glucose-1-phosphate uridylyltransferase: galU (Cul210932_0747).

## Reaction sequence 3
Step 1: D-Glucose 1-phosphate => dTDP-glucose. dTTP + D-Glucose 1-phosphate <=> Diphosphate + dTDP-glucose (R02328, EC 2.7.7.24). Catalysed by glucose-1-phosphate thymidylyltransferase: rfbA (Cul210932_0290).
Step 2: dTDP-glucose => dTDP-4-oxo-6-deoxy-D-glucose. dTDP-glucose <=> dTDP-4-oxo-6-deoxy-D-glucose + H2O (R06513, EC 4.2.1.46). Catalysed by dTDP-glucose 4,6-dehydratase: rmlB (Cul210932_0292).
Step 3: dTDP-4-oxo-6-deoxy-D-glucose <=> dTDP-4-dehydro-beta-L-rhamnose (R06514, EC 5.1.3.13). Catalysed by dTDP-4-dehydrorhamnose 3,5-epimerase/reductase: rmlD (Cul210932_0291).
Step 4: dTDP-4-dehydro-beta-L-rhamnose => dTDP-L-rhamnose. dTDP-L-rhamnose + NADP+ <=> dTDP-4-dehydro-beta-L-rhamnose + NADPH + H+ (R02777, EC 1.1.1.133). Catalysed by dTDP-4-dehydrorhamnose 3,5-epimerase/reductase: rmlD.

## Reaction sequence 4
Step 1: D-Fructose 6-phosphate <=> D-Mannose 6-phosphate. D-Mannose 6-phosphate <=> D-Fructose 6-phosphate (R00772, EC 5.3.1.8). Catalysed by mannose-6-phosphate isomerase: manA (Cul210932_0590).
Step 2: D-Mannose 6-phosphate <=> D-Mannose 1-phosphate (R01818, EC 5.4.2.8). Catalysed by phosphomannomutase: pmmC (Cul210932_0228), manB1 (Cul210932_0544), manB2 (Cul210932_0588).
Step 3: D-Mannose 1-phosphate => GDP-mannose. GTP + D-Mannose 1-phosphate <=> Diphosphate + GDP-mannose (R00885, EC 2.7.7.13). Catalysed by mannose-1-phosphate guanylyltransferase: manC (Cul210932_0584).

## Reaction sequence 5
Step 1: alpha-D-Galactose => alpha-D-Galactose 1-phosphate. ATP + alpha-D-Galactose <=> ADP + alpha-D-Galactose 1-phosphate (R01092, EC 2.7.1.6). Catalysed by galactokinase: galK (Cul210932_0898), Cul210932_1659.
Step 2: alpha-D-Galactose 1-phosphate => UDP-alpha-D-galactose. UDP-glucose + alpha-D-Galactose 1-phosphate <=> D-Glucose 1-phosphate + UDP-alpha-D-galactose (R00955, EC 2.7.7.12). Catalysed by UDPglucose--hexose-1-phosphate uridylyltransferase: galT (Cul210932_0897).

## Reaction sequence 6
Step 1: UDP-glucose <=> UDP-alpha-D-galactose (R00291, EC 5.1.3.2). Catalysed by UDP-glucose 4-epimerase: galE (Cul210932_1394).
Step 2: UDP-alpha-D-galactose <=> UDP-alpha-D-galactofuranose (R00505, EC 5.4.99.9). Catalysed by UDP-galactopyranose mutase: glf (Cul210932_2180).

## Further reactions
- UDP-glucose => UDP-glucuronate. UDP-glucose + H2O + 2 NAD+ <=> UDP-glucuronate + 2 NADH + 2 H+ (R00286, EC 1.1.1.22). Catalysed by UDPglucose 6-dehydrogenase: udgA (Cul210932_2142).
- D-Glucose 1-phosphate => ADP-glucose. ATP + D-Glucose 1-phosphate <=> Diphosphate + ADP-glucose (R00948, EC 2.7.7.27). Catalysed by glucose-1-phosphate adenylyltransferase: glgC (Cul210932_0876).
- alpha-D-Glucose 6-phosphate <=> D-Fructose 6-phosphate (R13199, EC 5.3.1.9). Catalysed by glucose-6-phosphate isomerase: pgi (Cul210932_0718).
- UDP-L-arabinose <=> UDP-L-arabinofuranose (R09009, EC 5.4.99.9). Catalysed by UDP-galactopyranose mutase: glf.

The pathway described above: Biosynthesis of nucleotide sugars - Corynebacterium ulcerans 210932
KEGG pathway cun01250
Class: Pathway map

## Modules complete in this genome
- UDP-Glc biosynthesis, Glc => UDP-Glc (M00549)
- UDP-Gal biosynthesis, Gal => UDP-Gal (M00554)
- dTDP-L-Rha biosynthesis, Glc-1P => dTDP-L-Rha (M00793)
- UDP-GlcNAc biosynthesis, prokaryotes, Fru-6P => UDP-GlcNAc (M00909)
- UDP-MurNAc biosynthesis, Fru-6P => UDP-MurNAc (M00995)
- UDP-Galf biosynthesis, UDP-Glc => UDP-Galf (M01004)
- GDP-Man biosynthesis, Fru-6P => GDP-Man (M01000)
